Lactobacillus_SEED_model (SystemsBioinformatics/pub-data): genome-scale metabolic model of Lactiplantibacillus plantarum WCFS1
File MS2.mat in the GitHub repository SystemsBioinformatics/pub-data.

The model has 1176 reactions, 1242 metabolites and 766 genes. Metabolites by compartment: cytosol_0 1148, extracellular_0 94.
The model file names no subsystems; reactions are grouped by the subsystem or pathway that their identifiers have in BiGG, VMH, KEGG or MetaCyc, so a group may be only a fragment of its pathway.

Subsystems (reactions, genes):
- Reactions with no subsystem: 316, 282
- Transport: 115, 148
- Exchange and demand reactions: 97, 0
- Pyrimidine metabolism: 56, 41
- Purine metabolism: 49, 43
- Fatty acid biosynthesis: 25, 7
- Glycolysis / Gluconeogenesis: 22, 44
- Glycine, serine and threonine metabolism: 22, 34
- Arginine and proline metabolism: 21, 23
- Pentose phosphate pathway: 18, 30
- Cysteine and methionine metabolism: 17, 19
- Galactose metabolism: 16, 22
- Amino sugar and nucleotide sugar metabolism: 16, 21
- Alanine, aspartate and glutamate metabolism: 15, 21
- Histidine metabolism: 15, 15
- Phenylalanine, tyrosine and tryptophan biosynthesis: 15, 17
- Pentose and glucuronate interconversions: 13, 18
- Glycerophospholipid metabolism: 11, 13
- One carbon pool by folate: 11, 8
- Folate biosynthesis: 10, 8
- Starch and sucrose metabolism: 10, 15
- Pantothenate and CoA biosynthesis: 10, 7
- Pyruvate metabolism: 10, 22
- Propanoate metabolism: 9, 17
- Terpenoid backbone biosynthesis: 9, 12
- Fructose and mannose metabolism: 9, 13
- Sphingolipid metabolism: 8, 5
- Streptomycin biosynthesis: 8, 9
- Vitamin B6 metabolism: 8, 6
- Thiamine metabolism: 8, 7
- Glyoxylate and dicarboxylate metabolism: 8, 7
- Nicotinate and nicotinamide metabolism: 8, 9
- Peptidoglycan biosynthesis: 7, 5
- Naphthalene degradation: 7, 7
- Primary bile acid biosynthesis: 6, 6
- Riboflavin metabolism: 6, 5
- Lysine biosynthesis: 6, 5
- Anthocyanin biosynthesis: 6, 1
- Porphyrin and chlorophyll metabolism: 6, 4
- Glutathione metabolism: 5, 6
- Tyrosine metabolism: 5, 13
- Aminobenzoate degradation: 5, 4
- beta-Alanine metabolism: 4, 5
- Atrazine degradation: 4, 3
- Geraniol degradation: 4, 3
- Retinol metabolism: 4, 6
- Carbon fixation in photosynthetic organisms: 4, 9
- Glycerolipid metabolism: 4, 9
- Methane metabolism: 3, 5
- Phenylalanine metabolism: 3, 4
- Phosphonate and phosphinate metabolism: 3, 3
- Taurine and hypotaurine metabolism: 3, 7
- Inositol phosphate metabolism: 3, 2
- Lysine degradation: 3, 2
- Valine, leucine and isoleucine degradation: 3, 1
- Drug metabolism - other enzymes: 3, 3
- Drug metabolism - cytochrome P450: 3, 5
- Tryptophan metabolism: 3, 3
- Limonene and pinene degradation: 2, 2
- Ascorbate and aldarate metabolism: 2, 2
- Steroid biosynthesis: 2, 1
- Arachidonic acid metabolism: 2, 1
- Ether lipid metabolism: 2, 1
- Polycyclic aromatic hydrocarbon degradation: 2, 2
- Chloroalkane and chloroalkene degradation: 2, 5
- L-lysine biosynthesis V: 2, 3
- aerobic respiration I (cytochrome c): 2, 3
- Carotenoid biosynthesis: 2, 2
- Glycosphingolipid biosynthesis - ganglio series: 2, 2
- Benzoate degradation: 2, 2
- Zeatin biosynthesis: 2, 1
- D-Glutamine and D-glutamate metabolism: 2, 3
- Biosynthesis of siderophore group nonribosomal peptides: 1, 1
- S-adenosyl-L-methionine cycle I: 1, 1
- superpathway of purines degradation in plants: 1, 1
- homospermidine biosynthesis: 1, 1
- (aminomethyl)phosphonate degradation: 1, 1
- Tropane, piperidine and pyridine alkaloid biosynthesis: 1, 1
- 2-deoxy-D-glucose 6-phosphate degradation: 1, 1
- pyruvate fermentation to opines: 1, 2
- L-proline biosynthesis II (from arginine): 1, 4
- poly(ribitol phosphate) wall teichoic acid biosynthesis I (B. subtilis): 1, 1
- fructan biosynthesis: 1, 2
- glycerol degradation I: 1, 5
- citrate lyase activation: 1, 1
- Clavulanic acid biosynthesis: 1, 2
- Synthesis and degradation of ketone bodies: 1, 1
- 1,3-propanediol biosynthesis (engineered): 1, 1
- Lipoic acid metabolism: 1, 2
- succinoglycan biosynthesis: 1, 3
- Selenocompound metabolism: 1, 1
- superpathway of chorismate metabolism: 1, 2
- Ubiquinone and other terpenoid-quinone biosynthesis: 1, 8
- Flavone and flavonol biosynthesis: 1, 2
- Butanoate metabolism: 1, 1
- rubber biosynthesis: 1, 1
- Nitrogen metabolism: 1, 1
- Biotin metabolism: 1, 2
- sophoraflavanone G biosynthesis: 1, 1
- galactitol degradation: 1, 1
- glycerol degradation V: 1, 4
- Fatty Acid Degradation: 1, 5
- heterolactic fermentation: 1, 2
- ATP biosynthesis: 1, 5
- D-Alanine metabolism: 1, 2
- Penicillin and cephalosporin biosynthesis: 1, 1
- Citrate cycle (TCA cycle): 1, 1
- Lipopolysaccharide biosynthesis: 1, 1
- superpathway of methylglyoxal degradation: 1, 2
- dibenzothiophene desulfurization: 1, 4
- lactose degradation II: 1, 1
- Cyanoamino acid metabolism: 1, 1
- ophiobolin F biosynthesis: 1, 3
- Metabolism of xenobiotics by cytochrome P450: 1, 5
- L-methionine salvage from L-homocysteine: 1, 1
- Sesquiterpenoid and triterpenoid biosynthesis: 1, 1
- Carbon fixation pathways in prokaryotes: 1, 1
- Styrene degradation: 1, 1
- C5-Branched dibasic acid metabolism: 1, 1
- sedoheptulose bisphosphate bypass: 1, 3
- pentose phosphate pathway (oxidative branch) I: 1, 1
- superpathway of pentose and pentitol degradation: 1, 1

Biomass reaction GramPositiveBiomass auto biomass: 41.257 H+ + 41.2914 ATP + 0.409331 Glycine + 0.00793966 GSH + 0.148326 L-Aspartate + 0.216753 L-Serine + 0.00793966 CoA + 0.261005 L-Glutamate + 0.056954 L-Cysteine + 0.00793966 NAD + 0.0134367 dCTP + 0.00793966 TPP + 0.00793966 ACP + DNA replication + 0.00793966 Ubiquinone-8 + 0.0261242 CTP + 0.00793966 10-Formyltetrahydrofolate + 0.00793966 NADP + 0.0282247 UTP + 0.00793966 Putrescine + 0.00793966 Spermidine + 0.00793966 5-Methyltetrahydrofolate + 0.00793966 S-Adenosyl-L-methionine + 0.0134367 dATP + 0.176189 L-Phenylalanine + 0.00793966 Pyridoxal phosphate + 0.113498 L-Methionine + 0.261005 L-Glutamine + 0.148326 L-Asparagine + 0.267561 L-Alanine + 0.00793966 Menaquinone 8 + 0.00793966 2-Demethylmenaquinone 8 + 0.00793966 Cu2+ + 0.00793966 Tetrahydrofolate + 0.193398 L-Arginine + 0.00793966 Riboflavin + 0.34746 L-Leucine + 0.0134367 TTP + 0.161028 L-Proline + 0.0424026 GTP + 0.0134367 dGTP + 0.00793966 Fe2+ + 0.11104 L-Tyrosine + 0.00180606 Isoheptadecanoyllipoteichoic acid (n=24), linked, unsubstituted + 0.00180606 Stearoyllipoteichoic acid (n=24), linked, unsubstituted + 0.270429 L-Isoleucine + 0.00793966 Zn2+ + 0.323695 L-Lysine + 0.186842 L-Threonine + RNA transcription + 0.00180606 Anteisoheptadecanoyllipoteichoic acid (n=24), linked, unsubstituted + 0.00180606 Anteisoheptadecanoyllipoteichoic acid (n=24), linked, glucose substituted + 0.00180606 glycerol teichoic acid (n=45), linked, glucose substituted + Protein biosynthesis + 0.0544956 L-Tryptophan + 0.0819482 L-Histidine + 0.00793966 Mg + 0.00793966 K+ + 0.00180606 glycerol teichoic acid (n=45), linked, unsubstituted + 0.00793966 fe3 + 0.00793966 Mn2+ + 0.00793966 Co2+ + 0.307716 L-Valine + 0.00180606 Isoheptadecanoyllipoteichoic acid (n=24), linked, glucose substituted + 0.00180606 Isoheptadecanoyllipoteichoic acid (n=24), linked, D-alanine substituted + 0.00793966 FAD + 0.00180606 Bactoprenyl diphosphate + 0.00180606 Peptidoglycan polymer (n subunits) + 0.00180606 Stearoyllipoteichoic acid (n=24), linked, glucose substituted + 0.00793966 Heme + 0.00180606 Anteisoheptadecanoyllipoteichoic acid (n=24), linked, D-alanine substituted + 0.00180606 Stearoyllipoteichoic acid (n=24), linked, D-alanine substituted + 0.00180606 glycerol teichoic acid (n=45), linked, D-ala substituted + 0.00858713 Diisoheptadecanoylphosphatidylethanolamine + 0.00793966 Calomide + 0.00858713 Stearoylcardiolipin (B. subtilis) + 0.00180606 tcam + 0.00180606 Stearoyllipoteichoic acid (n=24), linked, N-acetyl-D-glucosamine + 0.00858713 Dianteisoheptadecanoylphosphatidylglycerol + 0.00180606 Isoheptadecanoyllipoteichoic acid (n=24), linked, N-acetyl-D-glucosamine + 0.00793966 Cl- + 0.00793966 Ca2+ + 0.00793966 Sulfate + 0.00858713 Phosphatidylglycerol dioctadecanoyl + 0.00858713 Anteisoheptadecanoylcardiolipin (B. subtilis) + 0.00858713 phosphatidylethanolamine dioctadecanoyl + 0.00858713 Diisoheptadecanoylphosphatidylglycerol + 0.00793966 Siroheme + 0.00180606 Anteisoheptadecanoyllipoteichoic acid (n=24), linked, N-acetyl-D-glucosamine + 0.00858713 Isoheptadecanoylcardiolipin (B. subtilis) + 0.00858713 Dianteisoheptadecanoylphosphatidylethanolamine => 0.184893 PPi + 41.257 ADP + 41.2491 Phosphate + 45.354 H2O + 0.00722423 Peptidoglycan polymer (n-1 subunits) + Biomass + 0.00793966 Dimethylbenzimidazole + 0.00793966 Cobinamide + 0.00793966 apo-ACP